1308.1128 (emmamglass/ProbioticsAndWomensHealth): Fructose and mannose metabolism
Organism: Streptococcus thermophilus
8 reactions and 14 genes.
The model file names no subsystems; reactions are grouped by the subsystem or pathway that their identifiers have in BiGG, VMH, KEGG or MetaCyc, so a group may be only a fragment of its pathway.
The model names genes by KEGG entries, such as stl:stu1733. These are probably homologs, not this organism's own genes.

- ATP + D-Fructose ⇌ ADP + H+ + 6-O-phosphonato-beta-D-fructofuranose in the cytosol. ATP:D-fructose 6-phosphotransferase (EC 2.7.1.1, 2.7.1.4), encoded by stl:stu1733.
- D-mannose-6-phosphate ⇌ 6-O-phosphonato-beta-D-fructofuranose in the cytosol. D-mannose-6-phosphate aldose-ketose-isomerase (EC 5.3.1.8), encoded by stc:str1358 or stc:str1732 or stc:str1359.
- D-Fructose + Protein N-pros-phosphohistidine ⇌ D-fructose-1-phosphate + Protein histidine in the cytosol. Protein-N(pai)-phosphohistidine:sugar N(pai)-phosphotransferase (EC 2.7.1.69), encoded by stw:Y1U_C0392 or stn:STND_0404.
- D-fructose-1-phosphate ⇌ D-Glyceraldehyde + Glycerone-phosphate in the cytosol. D-Fructose 1-phosphate D-glyceraldehyde-3-phosphate-lyase (EC 4.1.2.13), encoded by stc:str1899.
- ATP + D-fructose-1-phosphate ⇌ ADP + H+ + D-fructose-1,6-bisphosphate in the cytosol. Fructose-1-Phosphate Kinase (EC 2.7.1.56), encoded by stl:stu0400.
- D-Mannitol + Protein N-pros-phosphohistidine ⇌ 1-O-phosphonato-D-mannitol + Protein histidine in the cytosol. Protein-N(pai)-phosphohistidine:sugar N(pai)-phosphotransferase (EC 2.7.1.69), encoded by dat:HRM2_08670.
- beta-D-Mannose + Protein N-pros-phosphohistidine ⇌ D-mannose-6-phosphate + Protein histidine in the cytosol. Protein-N(pai)-phosphohistidine:sugar N(pai)-phosphotransferase (EC 2.7.1.69), encoded by lpq:AF91_15385 or stc:str0331 or stl:stu0333 or stc:str0332.
- D-Mannose1-phosphate + GTP → PPi + GDP-mannose in the cytosol. Mannose-1-Phosphate Guanylyltransferase (EC 2.7.7.13), encoded by ful:C4N20_04100.

Genes: stl:stu1733, stc:str1358, stc:str1732, stc:str1359, stw:Y1U_C0392, stn:STND_0404, stc:str1899, dat:HRM2_08670, stl:stu0400, lpq:AF91_15385, stc:str0331, stl:stu0333, stc:str0332, ful:C4N20_04100